Organism: Bos taurus
Category: Metabolite Pathway / Metabolic
Propagated by homology from SMP0017857

Summary:
A triglyceride (TG, triacylglycerol, TAG, or triacylglyceride) is an ester derived from glycerol and three fatty acids. Triglycerides are the main constituents of body fat in humans and other animals, as well as vegetable fat. They are also present in the blood to enable the bidirectional transference of adipose fat and blood glucose from the liver, and are a major component of human skin oils. (Wikipedia) De novo biosynthesis of triglycerides is also known as the phosphatidic acid pathway, and it is mainly associated with the liver and adipose tissue. All membrane-localized enzymes are coloured dark green in the image. First, dihydroxyacetone phosphate (or glycerone phosphate) from glycolysis is used by the cytosolic enzyme glycerol-3-phosphate dehydrogenase [NAD(+)] to synthesize sn-glycerol 3-phosphate. Second, the mitochondrial outer membrane enzyme glycerol-3-phosphate acyltransferase esterifies an acyl-group to the sn-1 position of sn-glycerol 3-phosphate to form 1-acyl-sn-glycerol 3-phosphate (lysophosphatidic acid or LPA). The next three steps are localized to the endoplasmic reticulum membrane. The enzyme 1-acyl-sn-glycerol-3-phosphate acyltransferase converts LPA into phosphatidic acid (1,2-diacyl-sn-glycerol 3-phosphate) by esterifying an acyl-group to the sn-2 position of the glycerol backbone. Next, magnesium-dependent phosphatidate phosphatase catalyzes the conversion of phosphatidic acid into diacylglycerol. Last, the enzyme diacylglycerol O-acyltransferase synthesizes triacylglycerol from diacylglycerol and a fatty acyl-CoA.

Reactions among these elements:
1. Dihydroxyacetone phosphate + NADH => Glycerol 3-phosphate + NAD; catalysed by Glycerol-3-phosphate dehydrogenase [NAD(+)], cytoplasmic (GPD1)
2. LysoPA(16:0/0:0) + Gondoyl-CoA => Coenzyme A + PA(16:0/20:1(11Z)); catalysed by 1-Acyl-sn-glycerol-3-phosphate acyltransferase (AGPAT1)
3. PA(16:0/20:1(11Z)) + Water => DG(16:0/20:1(11Z)/0:0) + Phosphate; catalysed by Phosphatidate phosphatase
4. DG(16:0/20:1(11Z)/0:0) + Myristoleoyl-CoA => TG(16:0/20:1(11Z)/14:1(9Z)) + Coenzyme A; catalysed by Diacylglycerol O-acyltransferase

Proteins:
Glycerol-3-phosphate dehydrogenase [NAD(+)], cytoplasmic (GPD1, Q5EA88)

Metabolites:
Coenzyme A; DG(16:0/20:1(11Z)/0:0); Dihydroxyacetone phosphate; Glycerol 3-phosphate; Gondoyl-CoA; Hydrogen Ion; LysoPA(16:0/0:0); Myristoleoyl-CoA; NAD; NADH; PA(16:0/20:1(11Z)); Phosphate; TG(16:0/20:1(11Z)/14:1(9Z)); Water

References:
PMID 16305752, PMID 16276094, PMID 11860120, PMID 19393038, PMID 11827942, PMID 12077321

Pathway: De Novo Triacylglycerol Biosynthesis TG(16:0/20:1(11Z)/14:1(9Z)) (SMP0151928, PW153597)